Lactobacillus apis strain R-53131 (Tjmoutinho/Lactobacillus): Riboflavin metabolism
Organism: Lactobacillus apis
3 reactions and 2 genes.
The model file names no subsystems; reactions are grouped by the subsystem or pathway that their identifiers have in BiGG, VMH, KEGG or MetaCyc, so a group may be only a fragment of its pathway.

1. ATP:riboflavin 5'-phosphotransferase (rxn00392_c), EC 2.7.1.26
   ATP + Riboflavin <=> ADP + FMN + H+  (cytosol)
   Genes: 303541_._4_._peg_._203 and 303541_._4_._peg_._203

2. ATP:FMN adenylyltransferase (rxn00122_c), EC 2.7.7.2
   ATP + FMN => PPi + FAD  (cytosol)
   Genes: 303541_._4_._peg_._203 and 303541_._4_._peg_._203

3. 2,5-Diamino-6-hydroxy-4-(5-phosphoribosylamino)-pyrimidine 2-aminohydrolase (rxn02475_c), EC 3.5.4.26
   H2O + H+ + 2,5-Diamino-6-(5'-phosphoribosylamino)-4-pyrimidineone => NH3 + 5-Amino-6--5-phosphoribosylaminouracil  (cytosol)
   Genes: 303541_._4_._peg_._1225